Metabolic pathways - Gossypium arboreum (tree cotton) (part 2 of 14)
KEGG pathway gab01100
Organism: Gossypium arboreum (tree cotton) (Eukaryotes > Plants > Eudicots > Mallow family)
Projected from a reference pathway through KEGG orthologs, so not all of it need apply to this organism.

N-glycan precursor biosynthesis (module M00055, complete in this genome):
Step 2: N-Acetyl-D-glucosaminyldiphosphodolichol <=> N,N'-Chitobiosyldiphosphodolichol. UDP-N-acetyl-D-glucosamine + N-Acetyl-D-glucosaminyldiphosphodolichol <=> UDP + N,N'-Chitobiosyldiphosphodolichol (R05970, EC 2.4.1.141). Catalysed by beta-1,4-N-acetylglucosaminyltransferase: 108470320; beta-1,4-N-acetylglucosaminyltransferase: 108457498, 108489182.
Step 3: N,N'-Chitobiosyldiphosphodolichol <=> (GlcNAc)2 (Man)1 (PP-Dol)1. GDP-D-mannose + N,N'-Chitobiosyldiphosphodolichol <=> GDP + G00003 (R05972, EC 2.4.1.142). Catalysed by beta-1,4-mannosyltransferase: 108454174, 108473346, 108473347.
Step 4: (GlcNAc)2 (Man)1 (PP-Dol)1 <=> (GlcNAc)2 (Man)2 (PP-Dol)1. GDP-D-mannose + G00003 <=> GDP + G00004 (R05973, EC 2.4.1.132). Catalysed by alpha-1,3/alpha-1,6-mannosyltransferase: 108480381.
Step 5: (GlcNAc)2 (Man)2 (PP-Dol)1 <=> (GlcNAc)2 (Man)3 (PP-Dol)1. GDP-D-mannose + G00004 <=> GDP + G00005 (R06238, EC 2.4.1.257). Catalysed by alpha-1,3/alpha-1,6-mannosyltransferase: 108480381.
Step 6: (GlcNAc)2 (Man)3 (PP-Dol)1 <=> (GlcNAc)2 (Man)4 (PP-Dol)1. G00005 + GDP-D-mannose <=> G10526 + GDP (R06127, EC 2.4.1.131). Catalysed by alpha-1,2-mannosyltransferase: 108461572.
Step 7: (GlcNAc)2 (Man)4 (PP-Dol)1 <=> (GlcNAc)2 (Man)5 (PP-Dol)1. G10526 + GDP-D-mannose <=> G00006 + GDP (R06128, EC 2.4.1.131). Catalysed by alpha-1,2-mannosyltransferase: 108461572.
Step 8: (GlcNAc)2 (Man)5 (PP-Dol)1 <=> (GlcNAc)2 (Man)6 (PP-Dol)1. Dolichyl phosphate D-mannose + G00006 <=> Dolichyl phosphate + G10595 (R06258, EC 2.4.1.258). Catalysed by alpha-1,3-mannosyltransferase: 108468799, 108477307.
Step 9: (GlcNAc)2 (Man)6 (PP-Dol)1 <=> (GlcNAc)2 (Man)7 (PP-Dol)1. Dolichyl phosphate D-mannose + G10595 <=> Dolichyl phosphate + G10596 (R06259, EC 2.4.1.259). Catalysed by alpha-1,2-mannosyltransferase: 108463917.
Step 10: (GlcNAc)2 (Man)7 (PP-Dol)1 <=> (GlcNAc)2 (Man)8 (PP-Dol)1. Dolichyl phosphate D-mannose + G10596 <=> Dolichyl phosphate + G10597 (R06260, EC 2.4.1.260). Catalysed by alpha-1,6-mannosyltransferase: 108470165.
Step 11: (GlcNAc)2 (Man)8 (PP-Dol)1 <=> (GlcNAc)2 (Man)9 (PP-Dol)1. Dolichyl phosphate D-mannose + G10597 <=> Dolichyl phosphate + G00007 (R06261, EC 2.4.1.261). Catalysed by alpha-1,2-mannosyltransferase: 108463917.
Step 12: From the substrate of step 1: Dolichyl phosphate <=> Dolichyl beta-D-glucosyl phosphate. UDP-glucose + Dolichyl phosphate <=> UDP + Dolichyl beta-D-glucosyl phosphate (R01005, EC 2.4.1.117). Catalysed by dolichyl-phosphate beta-glucosyltransferase: 108450500, 108464106.
Step 13: Dolichyl beta-D-glucosyl phosphate + (GlcNAc)2 (Man)9 (PP-Dol)1 <=> (Glc)1 (GlcNAc)2 (Man)9 (PP-Dol)1. Dolichyl D-glucosyl phosphate + G00007 <=> Dolichyl phosphate + G10598 (R06262, EC 2.4.1.267). Catalysed by alpha-1,3-glucosyltransferase: 108457238.
Step 14: (Glc)1 (GlcNAc)2 (Man)9 (PP-Dol)1 <=> (Glc)2 (GlcNAc)2 (Man)9 (PP-Dol)1. Dolichyl D-glucosyl phosphate + G10598 <=> Dolichyl phosphate + G10599 (R06263, EC 2.4.1.265). Catalysed by alpha-1,3-glucosyltransferase: 108483666.
Step 15: (Glc)2 (GlcNAc)2 (Man)9 (PP-Dol)1 <=> (Glc)3 (GlcNAc)2 (Man)9 (PP-Dol)1. Dolichyl D-glucosyl phosphate + G10599 <=> Dolichyl phosphate + G00008 (R06264, EC 2.4.1.256). Catalysed by alpha-1,2-glucosyltransferase: 108454810.

Reductive pentose phosphate cycle (Calvin cycle) (module M00165, complete in this genome):
Step 1: CO2 + D-Ribulose 1,5-bisphosphate <=> 3-Phospho-D-glycerate. D-Ribulose 1,5-bisphosphate + CO2 + H2O <=> 2 3-Phospho-D-glycerate (R00024, EC 4.1.1.39). Catalysed by ribulose-bisphosphate carboxylase large chain: 108462062, rbcL (11540297); ribulose-bisphosphate carboxylase small chain: 108453366, 108471042, 108471228, 108481960.
Step 2: 3-Phospho-D-glycerate <=> 3-Phospho-D-glyceroyl phosphate. ATP + 3-Phospho-D-glycerate <=> ADP + 3-Phospho-D-glyceroyl phosphate (R01512, EC 2.7.2.3). Catalysed by phosphoglycerate kinase: 108450419, 108467085, 108467103.
Step 3: 3-Phospho-D-glyceroyl phosphate <=> D-Glyceraldehyde 3-phosphate. D-Glyceraldehyde 3-phosphate + Orthophosphate + NAD+ <=> 3-Phospho-D-glyceroyl phosphate + NADH + H+ (R01061, EC 1.2.1.12). Catalysed by glyceraldehyde 3-phosphate dehydrogenase (phosphorylating): 108453754, 108456798, 108460495, 108461597, 108463768, 108464383, 108474213, 108476285, 108479997. Alternatively: D-Glyceraldehyde 3-phosphate + Orthophosphate + NADP+ <=> 3-Phospho-D-glyceroyl phosphate + NADPH + H+ (R01063, EC 1.2.1.13). Catalysed by glyceraldehyde-3-phosphate dehydrogenase (NADP+) (phosphorylating): 108450694, 108468831, 108480988, 108489241.
Step 4: D-Glyceraldehyde 3-phosphate <=> Glycerone phosphate (R01015, EC 5.3.1.1). Catalysed by triosephosphate isomerase (TIM): 108449994, 108457660, 108461390, 108466922, 108469060, 108483046.
Step 5: D-Glyceraldehyde 3-phosphate + Glycerone phosphate <=> D-Fructose 1,6-bisphosphate. D-Fructose 1,6-bisphosphate <=> Glycerone phosphate + D-Glyceraldehyde 3-phosphate (R01068, EC 4.1.2.13). Catalysed by fructose-bisphosphate aldolase, class I: 108453493, 108453781, 108460443, 108461375, 108463075, 108464159, 108466722, 108479225.
Step 6: D-Fructose 1,6-bisphosphate <=> D-Fructose 6-phosphate. D-Fructose 1,6-bisphosphate + H2O <=> D-Fructose 6-phosphate + Orthophosphate (R00762, EC 3.1.3.11). Catalysed by fructose-1,6-bisphosphatase I: 108459075, 108460779, 108461510, 108471229, 108479315, 108487126.
Step 7: D-Fructose 6-phosphate + D-Glyceraldehyde 3-phosphate <=> D-Erythrose 4-phosphate + D-Xylulose 5-phosphate (R01067, EC 2.2.1.1). Catalysed by transketolase: 108450802, 108460516, 108460654.
Step 8: D-Erythrose 4-phosphate + Glycerone phosphate <=> Sedoheptulose 1,7-bisphosphate. Sedoheptulose 1,7-bisphosphate <=> Glycerone phosphate + D-Erythrose 4-phosphate (R01829, EC 4.1.2.13). Catalysed by fructose-bisphosphate aldolase, class I: 108453493, 108453781, 108460443, 108461375, 108463075, 108464159, 108466722, 108479225.
Step 9: From the product of step 7: D-Erythrose 4-phosphate + D-Fructose 6-phosphate <=> Sedoheptulose 7-phosphate + D-Glyceraldehyde 3-phosphate. Sedoheptulose 7-phosphate + D-Glyceraldehyde 3-phosphate <=> D-Erythrose 4-phosphate + D-Fructose 6-phosphate (R08575, EC 2.2.1.2). Catalysed by transaldolase: 108454373, 108460687, 108482913.
Step 10: From the product of step 8: Sedoheptulose 1,7-bisphosphate <=> Sedoheptulose 7-phosphate. Sedoheptulose 1,7-bisphosphate + H2O <=> Sedoheptulose 7-phosphate + Orthophosphate (R01845, EC 3.1.3.37). Catalysed by sedoheptulose-bisphosphatase: 108452894.
Step 11: Sedoheptulose 7-phosphate + D-Glyceraldehyde 3-phosphate <=> D-Ribose 5-phosphate + D-Xylulose 5-phosphate (R01641, EC 2.2.1.1). Catalysed by transketolase: 108450802, 108460516, 108460654.
Step 12: D-Ribose 5-phosphate <=> D-Ribulose 5-phosphate (R01056, EC 5.3.1.6). Catalysed by ribose 5-phosphate isomerase A: 108463953, 108469986, 108473884, 108474820, 108477146, 108484044.
Step 13: From the product of step 11: D-Xylulose 5-phosphate <=> D-Ribulose 5-phosphate. D-Ribulose 5-phosphate <=> D-Xylulose 5-phosphate (R01529, EC 5.1.3.1). Catalysed by ribulose-phosphate 3-epimerase: 108468782, 108479667, 108486705.
Step 14: D-Ribulose 5-phosphate <=> D-Ribulose 1,5-bisphosphate. ATP + D-Ribulose 5-phosphate <=> ADP + D-Ribulose 1,5-bisphosphate (R01523, EC 2.7.1.19). Catalysed by phosphoribulokinase: 108453447, 108476717.

Monolignol biosynthesis, phenylalanine/tyrosine => monolignol (module M00039, complete in this genome):
Step 1: L-Phenylalanine <=> trans-Cinnamate. L-Phenylalanine <=> trans-Cinnamate + Ammonia (R00697, EC 4.3.1.24). Catalysed by phenylalanine ammonia-lyase: 108453000, 108453313, 108459788, 108467032, 108470079, 108472628, 108473660.
Step 2: trans-Cinnamate <=> 4-Coumarate. trans-Cinnamate + [Reduced NADPH---hemoprotein reductase] + Oxygen <=> 4-Coumarate + [Oxidized NADPH---hemoprotein reductase] + H2O (R02253, EC 1.14.14.91). Catalysed by trans-cinnamate 4-monooxygenase: 108486152, 108486612, 108489327.
Step 3: New starting compound: L-Tyrosine <=> 4-Coumarate. Reaction R00737. No gene is listed for this step.
Step 4: 4-Coumarate <=> p-Coumaroyl-CoA. ATP + 4-Coumarate + CoA <=> AMP + Diphosphate + p-Coumaroyl-CoA (R01616, EC 6.2.1.12). Catalysed by 4-coumarate--CoA ligase: 108449951, 108451692, 108452491, 108452681, 108454134, 108467887, 108475232, 108479900, 108480448, 108483915, 108484705, 108486053, 108486424, 108489612.
Step 5: p-Coumaroyl-CoA <=> 4-Hydroxycinnamyl aldehyde. 4-Hydroxycinnamyl aldehyde + CoA + NADP+ <=> p-Coumaroyl-CoA + NADPH + H+ (R01615, EC 1.2.1.44). Catalysed by cinnamoyl-CoA reductase: 108453575.
Step 6: 4-Hydroxycinnamyl aldehyde <=> 4-Coumaryl alcohol. 4-Hydroxycinnamyl aldehyde + NADPH + H+ <=> 4-Coumaryl alcohol + NADP+ (R07437, EC 1.1.1.195). Catalysed by cinnamyl-alcohol dehydrogenase: 108467308, 108475618, 108476545, 108484620, 108487213; cinnamyl-alcohol dehydrogenase: 108465777, 108469171, 108484591, 108489608.
Step 7: From the product of step 4: p-Coumaroyl-CoA <=> 4-Coumaroylshikimate. p-Coumaroyl-CoA + Shikimate <=> CoA + 4-Coumaroylshikimate (R02416, EC 2.3.1.133). Catalysed by shikimate O-hydroxycinnamoyltransferase: 108453565, 108458265, 108458439, 108458751, 108458993, 108459131, 108459256, 108459974, 108462666, 108463386, 108471502, 108473107, 108478787, 108482505, 108486984, 108488029.
Step 8: 4-Coumaroylshikimate <=> 5-O-Caffeoylshikimic acid. 4-Coumaroylshikimate + [Reduced NADPH---hemoprotein reductase] + Oxygen <=> 5-O-Caffeoylshikimic acid + [Oxidized NADPH---hemoprotein reductase] + H2O (R06582, EC 1.14.14.96). Catalysed by 5-O-(4-coumaroyl)-D-quinate 3'-monooxygenase: 108464295, 108466431.
Step 9: 5-O-Caffeoylshikimic acid <=> Caffeoyl-CoA. 5-O-Caffeoylshikimic acid + CoA <=> Caffeoyl-CoA + Shikimate (R07433, EC 2.3.1.133). Catalysed by shikimate O-hydroxycinnamoyltransferase: 108453565, 108458265, 108458439, 108458751, 108458993, 108459131, 108459256, 108459974, 108462666, 108463386, 108471502, 108473107, 108478787, 108482505, 108486984, 108488029.
Step 10: Caffeoyl-CoA <=> Feruloyl-CoA. S-Adenosyl-L-methionine + Caffeoyl-CoA <=> S-Adenosyl-L-homocysteine + Feruloyl-CoA (R01942, EC 2.1.1.104). Catalysed by caffeoyl-CoA O-methyltransferase: 108457879, 108459993, 108468366, 108475534, 108477040, 108484225, 108485377.
Step 11: Feruloyl-CoA <=> Coniferyl aldehyde. Coniferyl aldehyde + CoA + NADP+ <=> Feruloyl-CoA + NADPH + H+ (R02193, EC 1.2.1.44). Catalysed by cinnamoyl-CoA reductase: 108453575.
Step 12: Coniferyl aldehyde <=> Coniferyl alcohol. Coniferyl alcohol + NADP+ <=> Coniferyl aldehyde + NADPH + H+ (R02593, EC 1.1.1.195). Catalysed by cinnamyl-alcohol dehydrogenase: 108467308, 108475618, 108476545, 108484620, 108487213; cinnamyl-alcohol dehydrogenase: 108465777, 108469171, 108484591, 108489608.
Step 13: From the product of step 11: Coniferyl aldehyde <=> 5-Hydroxyconiferaldehyde. Coniferyl aldehyde + NADPH + H+ + Oxygen <=> 5-Hydroxyconiferaldehyde + NADP+ + H2O (R06572, EC 1.14.13.-). Catalysed by ferulate-5-hydroxylase: 108470595, 108476680.
Step 14: 5-Hydroxyconiferaldehyde <=> Sinapoyl aldehyde. 5-Hydroxyconiferaldehyde + S-Adenosyl-L-methionine <=> Sinapoyl aldehyde + S-Adenosyl-L-homocysteine (R06576, EC 2.1.1.68). Catalysed by caffeic acid 3-O-methyltransferase / acetylserotonin O-methyltransferase / flavone 3'-O-methyltransferase: 108454744, 108454946, 108456843, 108458089, 108462551, 108462554, 108462612, 108463104, 108468573, 108468574, 108468576, 108470190, 108476615, 108478631, 108478815, 108481968, 108487847.
Step 15: Sinapoyl aldehyde <=> Sinapyl alcohol. Sinapyl alcohol + NADP+ <=> Sinapoyl aldehyde + NADPH + H+ (R03918, EC 1.1.1.195). Catalysed by cinnamyl-alcohol dehydrogenase: 108467308, 108475618, 108476545, 108484620, 108487213; cinnamyl-alcohol dehydrogenase: 108465777, 108469171, 108484591, 108489608.

Citrate cycle (TCA cycle, Krebs cycle) (module M00009, complete in this genome):
Step 1: Acetyl-CoA + Oxaloacetate <=> Citrate. Citrate + CoA <=> Acetyl-CoA + H2O + Oxaloacetate (R00351, EC 2.3.3.1). Catalysed by citrate synthase: 108453498, 108471646.
Step 2: Citrate <=> Isocitrate. Citrate <=> cis-Aconitate + H2O (R01325, EC 4.2.1.3). Catalysed by aconitate hydratase: 108453061, 108453591, 108456604, 108479334, 108479341. Then: Isocitrate <=> cis-Aconitate + H2O (R01900, EC 4.2.1.3). Catalysed by aconitate hydratase: 108453061, 108453591, 108456604, 108479334, 108479341. Alternatively: Citrate <=> Isocitrate (R01324, EC 4.2.1.3). Catalysed by aconitate hydratase: 108453061, 108453591, 108456604, 108479334, 108479341.
Step 3: Isocitrate <=> 2-Oxoglutarate. Isocitrate + NADP+ <=> Oxalosuccinate + NADPH + H+ (R01899, EC 1.1.1.42). Catalysed by isocitrate dehydrogenase: 108454073, 108464309, 108466014, 108487334. Then: Oxalosuccinate <=> 2-Oxoglutarate + CO2 (R00268, EC 1.1.1.42). Catalysed by isocitrate dehydrogenase: 108454073, 108464309, 108466014, 108487334. Alternatively: Isocitrate + NADP+ <=> 2-Oxoglutarate + CO2 + NADPH + H+ (R00267, EC 1.1.1.42). Catalysed by isocitrate dehydrogenase: 108454073, 108464309, 108466014, 108487334. Alternatively: Isocitrate + NAD+ <=> 2-Oxoglutarate + CO2 + NADH + H+ (R00709, EC 1.1.1.41). Catalysed by isocitrate dehydrogenase (NAD+): 108453036, 108457706, 108478181, 108478319.
Step 4: 2-Oxoglutarate + Enzyme N6-(lipoyl)lysine => [Dihydrolipoyllysine-residue succinyltransferase] S-succinyldihydrolipoyllysine. 2-Oxoglutarate + Thiamin diphosphate <=> 3-Carboxy-1-hydroxypropyl-ThPP + CO2 (R00621, EC 1.2.4.2). Catalysed by 2-oxoglutarate dehydrogenase E1 component: 108460196, 108460198, 108463589. Then: 3-Carboxy-1-hydroxypropyl-ThPP + Enzyme N6-(lipoyl)lysine <=> [Dihydrolipoyllysine-residue succinyltransferase] S-succinyldihydrolipoyllysine + Thiamin diphosphate (R03316, EC 1.2.4.2). Catalysed by 2-oxoglutarate dehydrogenase E1 component: 108460196, 108460198, 108463589. Alternatively: 2-Oxoglutarate + Enzyme N6-(lipoyl)lysine <=> [Dihydrolipoyllysine-residue succinyltransferase] S-succinyldihydrolipoyllysine + CO2 (R01700, EC 1.2.4.2). Catalysed by 2-oxoglutarate dehydrogenase E1 component: 108460196, 108460198, 108463589.
Step 5: [Dihydrolipoyllysine-residue succinyltransferase] S-succinyldihydrolipoyllysine => Succinyl-CoA + Enzyme N6-(dihydrolipoyl)lysine. Succinyl-CoA + Enzyme N6-(dihydrolipoyl)lysine <=> CoA + [Dihydrolipoyllysine-residue succinyltransferase] S-succinyldihydrolipoyllysine (R02570, EC 2.3.1.61). Catalysed by 2-oxoglutarate dehydrogenase E2 component (dihydrolipoamide succinyltransferase): 108449923, 108470317, 108484046.
Step 6: Enzyme N6-(dihydrolipoyl)lysine <=> Enzyme N6-(lipoyl)lysine. Enzyme N6-(dihydrolipoyl)lysine + NAD+ <=> Enzyme N6-(lipoyl)lysine + NADH + H+ (R07618, EC 1.8.1.4). Catalysed by dihydrolipoyl dehydrogenase: 108456762, 108457062, 108476075.
Step 7: Succinyl-CoA <=> Succinate. GTP + Succinate + CoA <=> GDP + Orthophosphate + Succinyl-CoA (R00432, EC 6.2.1.4). Catalysed by succinyl-CoA synthetase alpha subunit: 108461431, 108476383; succinyl-CoA synthetase beta subunit: 108451229, 108475413. Alternatively: ITP + Succinate + CoA <=> IDP + Orthophosphate + Succinyl-CoA (R00727, EC 6.2.1.4). Catalysed by succinyl-CoA synthetase alpha subunit: 108461431, 108476383; succinyl-CoA synthetase beta subunit: 108451229, 108475413.
Step 8: Succinate <=> Fumarate. Quinone + Succinate <=> Hydroquinone + Fumarate (R02164, EC 1.3.5.1). Catalysed by succinate dehydrogenase (ubiquinone) flavoprotein subunit: 108474320, 108479251; succinate dehydrogenase (ubiquinone) iron-sulfur subunit: 108453042, 108458328, 108478243; succinate dehydrogenase (ubiquinone) cytochrome b560 subunit: 108458623, sdh3 (33134349); succinate dehydrogenase (ubiquinone) subunit 4: sdh4 (33134361).
Step 9: Fumarate <=> (S)-Malate. (S)-Malate <=> Fumarate + H2O (R01082, EC 4.2.1.2). Catalysed by fumarate hydratase, class II: 108460437, 108465790.
Step 10: (S)-Malate <=> Oxaloacetate. (S)-Malate + NAD+ <=> Oxaloacetate + NADH + H+ (R00342, EC 1.1.1.37). Catalysed by malate dehydrogenase: 108456316, 108476189, 108480091, 108482748; malate dehydrogenase: 108453250, 108453642, 108458189, 108467047, 108469458, 108480222, 108483397.

Tocopherol/tocotorienol biosynthesis, homogentisate + phytyl/geranylgeranyl-PP => tocopherol/tocotorienol (module M00112, complete in this genome):
Step 1: Phytyl diphosphate + Homogentisate <=> 2-Methyl-6-phytylquinol. Phytyl diphosphate + Homogentisate <=> 2-Methyl-6-phytylquinol + Diphosphate + CO2 (R07500, EC 2.5.1.115). Catalysed by homogentisate phytyltransferase / homogentisate geranylgeranyltransferase: 108450426.
Step 2: 2-Methyl-6-phytylquinol <=> 2,3-Dimethyl-5-phytylquinol. 2-Methyl-6-phytylquinol + S-Adenosyl-L-methionine <=> 2,3-Dimethyl-5-phytylquinol + S-Adenosyl-L-homocysteine (R07501, EC 2.1.1.295). Catalysed by MPBQ/MSBQ methyltransferase: 108470117, 108474174, 108475431, 108484494.
Step 3: 2,3-Dimethyl-5-phytylquinol <=> gamma-Tocopherol (R07502, EC 5.5.1.24). Catalysed by tocopherol cyclase: 108459692, 108472002.
Step 4: gamma-Tocopherol <=> alpha-Tocopherol. S-Adenosyl-L-methionine + gamma-Tocopherol <=> S-Adenosyl-L-homocysteine + alpha-Tocopherol (R07236, EC 2.1.1.95). Catalysed by tocopherol O-methyltransferase: 108461158, 108463606.
Step 5: From the product of step 1: 2-Methyl-6-phytylquinol <=> delta-Tocopherol (R07503, EC 5.5.1.24). Catalysed by tocopherol cyclase: 108459692, 108472002.
Step 6: delta-Tocopherol <=> beta-Tocopherol. delta-Tocopherol + S-Adenosyl-L-methionine <=> beta-Tocopherol + S-Adenosyl-L-homocysteine (R07504, EC 2.1.1.95). Catalysed by tocopherol O-methyltransferase: 108461158, 108463606.
Step 7: From the substrate of step 1: Geranylgeranyl diphosphate + Homogentisate <=> 6-Geranylgeranyl-2-methylbenzene-1,4-diol. Geranylgeranyl diphosphate + Homogentisate <=> Diphosphate + 6-Geranylgeranyl-2-methylbenzene-1,4-diol + CO2 (R10708, EC 2.5.1.116). Catalysed by homogentisate phytyltransferase / homogentisate geranylgeranyltransferase: 108450426.
Step 8: 6-Geranylgeranyl-2-methylbenzene-1,4-diol <=> 6-Geranylgeranyl-2,3-dimethylbenzene-1,4-diol. S-Adenosyl-L-methionine + 6-Geranylgeranyl-2-methylbenzene-1,4-diol <=> S-Adenosyl-L-homocysteine + 6-Geranylgeranyl-2,3-dimethylbenzene-1,4-diol (R10710, EC 2.1.1.295). Catalysed by MPBQ/MSBQ methyltransferase: 108470117, 108474174, 108475431, 108484494.
Step 9: 6-Geranylgeranyl-2,3-dimethylbenzene-1,4-diol <=> gamma-Tocotrienol. gamma-Tocotrienol <=> 6-Geranylgeranyl-2,3-dimethylbenzene-1,4-diol (R10624, EC 5.5.1.24). Catalysed by tocopherol cyclase: 108459692, 108472002.
Step 10: gamma-Tocotrienol <=> alpha-Tocotrienol. S-Adenosyl-L-methionine + gamma-Tocotrienol <=> S-Adenosyl-L-homocysteine + alpha-Tocotrienol (R10491, EC 2.1.1.95). Catalysed by tocopherol O-methyltransferase: 108461158, 108463606.
Step 11: From the product of step 7: 6-Geranylgeranyl-2-methylbenzene-1,4-diol <=> delta-Tocotrienol. delta-Tocotrienol <=> 6-Geranylgeranyl-2-methylbenzene-1,4-diol (R10623, EC 5.5.1.24). Catalysed by tocopherol cyclase: 108459692, 108472002.
Step 12: delta-Tocotrienol <=> beta-Tocotrienol. S-Adenosyl-L-methionine + delta-Tocotrienol <=> S-Adenosyl-L-homocysteine + beta-Tocotrienol (R10492, EC 2.1.1.95). Catalysed by tocopherol O-methyltransferase: 108461158, 108463606.

Tetrahydrofolate biosynthesis, GTP => THF (module M00126, complete in this genome):
Step 1: GTP <=> Formamidopyrimidine nucleoside triphosphate. GTP + H2O <=> Formamidopyrimidine nucleoside triphosphate (R00428, EC 3.5.4.16). Catalysed by GTP cyclohydrolase IA: 108467542, 108470545.
Step 2: Formamidopyrimidine nucleoside triphosphate <=> 2,5-Diaminopyrimidine nucleoside triphosphate. Formamidopyrimidine nucleoside triphosphate + H2O <=> 2,5-Diaminopyrimidine nucleoside triphosphate + Formate (R05046, EC 3.5.4.16). Catalysed by GTP cyclohydrolase IA: 108467542, 108470545.
Step 3: 2,5-Diaminopyrimidine nucleoside triphosphate <=> 2,5-Diamino-6-(5'-triphosphoryl-3',4'-trihydroxy-2'-oxopentyl)-amino-4-oxopyrimidine (R05048, EC 3.5.4.16). Catalysed by GTP cyclohydrolase IA: 108467542, 108470545.
Step 4: 2,5-Diamino-6-(5'-triphosphoryl-3',4'-trihydroxy-2'-oxopentyl)-amino-4-oxopyrimidine <=> 7,8-Dihydroneopterin 3'-triphosphate. 7,8-Dihydroneopterin 3'-triphosphate + H2O <=> 2,5-Diamino-6-(5'-triphosphoryl-3',4'-trihydroxy-2'-oxopentyl)-amino-4-oxopyrimidine (R04639, EC 3.5.4.16). Catalysed by GTP cyclohydrolase IA: 108467542, 108470545.
Step 5: 7,8-Dihydroneopterin 3'-triphosphate <=> Dihydroneopterin phosphate. Reaction R04638. No gene is listed for this step.
Step 6: Dihydroneopterin phosphate <=> 7,8-Dihydroneopterin. Reaction R04621. No gene is listed for this step.
  Alternative to steps 5-6: 7,8-Dihydroneopterin 3'-triphosphate <=> 7,8-Dihydroneopterin. 7,8-Dihydroneopterin 3'-triphosphate + 3 H2O <=> 7,8-Dihydroneopterin + 3 Orthophosphate (R04620, EC 3.1.3.1). Catalysed by alkaline phosphatase D: 108480681.
Step 7: 7,8-Dihydroneopterin <=> 6-(Hydroxymethyl)-7,8-dihydropterin. 7,8-Dihydroneopterin <=> Glycolaldehyde + 6-(Hydroxymethyl)-7,8-dihydropterin (R03504, EC 4.1.2.25). Catalysed by 7,8-dihydroneopterin aldolase/epimerase/oxygenase: 108459509, 108481996.
Step 8: 6-(Hydroxymethyl)-7,8-dihydropterin <=> 6-Hydroxymethyl-7,8-dihydropterin diphosphate. ATP + 6-(Hydroxymethyl)-7,8-dihydropterin <=> AMP + 6-Hydroxymethyl-7,8-dihydropterin diphosphate (R03503, EC 2.7.6.3). Catalysed by 2-amino-4-hydroxy-6-hydroxymethyldihydropteridine diphosphokinase / dihydropteroate synthase: 108476938.
Step 9: From the product of step 7: 6-(Hydroxymethyl)-7,8-dihydropterin <=> Dihydropteroate. 6-(Hydroxymethyl)-7,8-dihydropterin + 4-Aminobenzoate <=> Dihydropteroate + H2O (R03066, EC 2.5.1.15). Catalysed by 2-amino-4-hydroxy-6-hydroxymethyldihydropteridine diphosphokinase / dihydropteroate synthase: 108476938.
Step 10: From the product of step 8: 6-Hydroxymethyl-7,8-dihydropterin diphosphate <=> Dihydropteroate. 6-Hydroxymethyl-7,8-dihydropterin diphosphate + 4-Aminobenzoate <=> Diphosphate + Dihydropteroate (R03067, EC 2.5.1.15). Catalysed by 2-amino-4-hydroxy-6-hydroxymethyldihydropteridine diphosphokinase / dihydropteroate synthase: 108476938.
Step 11: Dihydropteroate <=> Dihydrofolate. ATP + Dihydropteroate + L-Glutamate <=> ADP + Orthophosphate + Dihydrofolate (R02237, EC 6.3.2.12, 6.3.2.17). Catalysed by folylpolyglutamate synthase: 108486661; dihydrofolate synthase: 108478339.
Step 12: Dihydrofolate <=> Tetrahydrofolate. Tetrahydrofolate + NAD+ <=> Dihydrofolate + NADH + H+ (R00936, EC 1.5.1.3). Catalysed by dihydrofolate reductase / thymidylate synthase: 108453978, 108474386, 108480725. Alternatively: Tetrahydrofolate + NADP+ <=> Dihydrofolate + NADPH + H+ (R00939, EC 1.5.1.3). Catalysed by dihydrofolate reductase / thymidylate synthase: 108453978, 108474386, 108480725.

Pentose phosphate pathway (Pentose phosphate cycle) (module M00004, complete in this genome):
Step 1: beta-D-Glucose 6-phosphate <=> D-Glucono-1,5-lactone 6-phosphate. beta-D-Glucose 6-phosphate + NADP+ <=> D-Glucono-1,5-lactone 6-phosphate + NADPH + H+ (R02736, EC 1.1.1.363, 1.1.1.49). Catalysed by glucose-6-phosphate 1-dehydrogenase: 108454063, 108457256, 108459252, 108470637, 108473976, 108483725, 108489820. Alternatively: beta-D-Glucose 6-phosphate + NAD+ <=> D-Glucono-1,5-lactone 6-phosphate + NADH + H+ (R10907, EC 1.1.1.363). Catalysed by glucose-6-phosphate 1-dehydrogenase: 108454063, 108457256, 108459252, 108470637, 108473976, 108483725, 108489820.
Step 2: D-Glucono-1,5-lactone 6-phosphate <=> 6-Phospho-D-gluconate. D-Glucono-1,5-lactone 6-phosphate + H2O <=> 6-Phospho-D-gluconate (R02035, EC 3.1.1.31). Catalysed by 6-phosphogluconolactonase: 108457353, 108461203, 108476180, 108485762.
Step 3: 6-Phospho-D-gluconate <=> D-Ribulose 5-phosphate. 6-Phospho-D-gluconate + NADP+ <=> D-Ribulose 5-phosphate + CO2 + NADPH + H+ (R01528, EC 1.1.1.44). Catalysed by 6-phosphogluconate dehydrogenase: 108453269, 108454870, 108469761. Alternatively: 6-Phospho-D-gluconate + NAD+ <=> D-Ribulose 5-phosphate + CO2 + NADH + H+ (R10221, EC 1.1.1.343). Catalysed by 6-phosphogluconate dehydrogenase: 108453269, 108454870, 108469761.
Step 4: D-Ribulose 5-phosphate <=> D-Xylulose 5-phosphate. Reaction R01529 (108468782, 108479667, 108486705), as in step 13 of module M00165.
Step 5: From the product of step 3: D-Ribulose 5-phosphate <=> D-Ribose 5-phosphate. Reaction R01056 (108463953, 108469986, 108473884, 108474820, 108477146, 108484044), as in step 12 of module M00165.
Step 6: D-Ribose 5-phosphate + D-Xylulose 5-phosphate <=> Sedoheptulose 7-phosphate + D-Glyceraldehyde 3-phosphate. Reaction R01641 (108450802, 108460516, 108460654), as in step 11 of module M00165.
Step 7: Sedoheptulose 7-phosphate + D-Glyceraldehyde 3-phosphate <=> D-Erythrose 4-phosphate + D-Fructose 6-phosphate. Reaction R08575 (108454373, 108460687, 108482913), as in step 9 of module M00165.
Step 8: D-Erythrose 4-phosphate + D-Xylulose 5-phosphate <=> D-Fructose 6-phosphate + D-Glyceraldehyde 3-phosphate. Reaction R01067 (108450802, 108460516, 108460654), as in step 7 of module M00165.
Step 9: D-Fructose 6-phosphate <=> alpha-D-Glucose 6-phosphate. alpha-D-Glucose 6-phosphate <=> D-Fructose 6-phosphate (R13199, EC 5.3.1.9). Catalysed by glucose-6-phosphate isomerase: 108483068, 108486643, 108489870.
Step 10: alpha-D-Glucose 6-phosphate <=> beta-D-Glucose 6-phosphate (R02739, EC 5.1.3.15, 5.3.1.9). Catalysed by glucose-6-phosphate 1-epimerase: 108450360, 108450689, 108460685, 108468171, 108469546, 108471196, 108471964, 108474180, 108484633, 108488525; glucose-6-phosphate isomerase: 108483068, 108486643, 108489870.

Valine/isoleucine biosynthesis, pyruvate => valine / 2-oxobutanoate => isoleucine (module M00019, complete in this genome):
Step 1: Pyruvate <=> (S)-2-Acetolactate. (S)-2-Acetolactate + CO2 <=> 2 Pyruvate (R00226, EC 2.2.1.6). Catalysed by acetolactate synthase I/II/III large subunit: 108476256, 108489300; acetolactate synthase I/III small subunit: 108461551, 108474490, 108486967.
Step 2: (S)-2-Acetolactate <=> 3-Hydroxy-3-methyl-2-oxobutanoic acid (R05071, EC 1.1.1.86). Catalysed by ketol-acid reductoisomerase: 108484082, 108486434, 108489056.
Step 3: 3-Hydroxy-3-methyl-2-oxobutanoic acid => (R)-2,3-Dihydroxy-3-methylbutanoate. (R)-2,3-Dihydroxy-3-methylbutanoate + NADP+ <=> 3-Hydroxy-3-methyl-2-oxobutanoic acid + NADPH + H+ (R04440, EC 1.1.1.86). Catalysed by ketol-acid reductoisomerase: 108484082, 108486434, 108489056.
  Alternative to steps 2-3: (S)-2-Acetolactate => (R)-2,3-Dihydroxy-3-methylbutanoate. (R)-2,3-Dihydroxy-3-methylbutanoate + NADP+ <=> (S)-2-Acetolactate + NADPH + H+ (R04439, EC 1.1.1.86). Catalysed by ketol-acid reductoisomerase: 108484082, 108486434, 108489056.
Step 4: (R)-2,3-Dihydroxy-3-methylbutanoate <=> 3-Methyl-2-oxobutanoic acid. (R)-2,3-Dihydroxy-3-methylbutanoate <=> 3-Methyl-2-oxobutanoic acid + H2O (R04441, EC 4.2.1.9). Catalysed by dihydroxy-acid dehydratase: 108476240, 108489678.
Step 5: 3-Methyl-2-oxobutanoic acid <=> L-Valine. L-Valine + 2-Oxoglutarate <=> 3-Methyl-2-oxobutanoic acid + L-Glutamate (R01214, EC 2.6.1.42). Catalysed by branched-chain amino acid aminotransferase: 108450202, 108451871, 108466586, 108466951, 108473742, 108475731, 108484743.
Step 6: New starting compound: 2-Oxobutanoate <=> (S)-2-Aceto-2-hydroxybutanoate. Pyruvate + 2-Oxobutanoate <=> (S)-2-Aceto-2-hydroxybutanoate + CO2 (R08648, EC 2.2.1.6). Catalysed by acetolactate synthase I/II/III large subunit: 108476256, 108489300; acetolactate synthase I/III small subunit: 108461551, 108474490, 108486967.
Step 7: (S)-2-Aceto-2-hydroxybutanoate <=> (R)-3-Hydroxy-3-methyl-2-oxopentanoate (R05069, EC 1.1.1.86). Catalysed by ketol-acid reductoisomerase: 108484082, 108486434, 108489056.
Step 8: (R)-3-Hydroxy-3-methyl-2-oxopentanoate => (R)-2,3-Dihydroxy-3-methylpentanoate. (R)-2,3-Dihydroxy-3-methylpentanoate + NADP+ <=> (R)-3-Hydroxy-3-methyl-2-oxopentanoate + NADPH + H+ (R05068, EC 1.1.1.86). Catalysed by ketol-acid reductoisomerase: 108484082, 108486434, 108489056.
Step 9: (R)-2,3-Dihydroxy-3-methylpentanoate <=> (S)-3-Methyl-2-oxopentanoic acid. (R)-2,3-Dihydroxy-3-methylpentanoate <=> (S)-3-Methyl-2-oxopentanoic acid + H2O (R05070, EC 4.2.1.9). Catalysed by dihydroxy-acid dehydratase: 108476240, 108489678.
Step 10: (S)-3-Methyl-2-oxopentanoic acid <=> L-Isoleucine. L-Isoleucine + 2-Oxoglutarate <=> (S)-3-Methyl-2-oxopentanoic acid + L-Glutamate (R02199, EC 2.6.1.42). Catalysed by branched-chain amino acid aminotransferase: 108450202, 108451871, 108466586, 108466951, 108473742, 108475731, 108484743.

Glycolysis (Embden-Meyerhof pathway), glucose => pyruvate (module M00001, complete in this genome):
Step 1: alpha-D-Glucose <=> alpha-D-Glucose 6-phosphate. ATP + alpha-D-Glucose <=> ADP + alpha-D-Glucose 6-phosphate (R01786, EC 2.7.1.1). Catalysed by hexokinase: 108452478, 108454357, 108458241, 108463991, 108479049, 108486157, 108488784, 108489843.
Step 2: alpha-D-Glucose 6-phosphate <=> D-Fructose 6-phosphate. Reaction R13199 (108483068, 108486643, 108489870), as in step 9 of module M00004.
